# Metabolic pathways - Picosynechococcus sp. PCC 7002 (part 3 of 6)
KEGG pathway syp01100
Organism: Picosynechococcus sp. PCC 7002 (Prokaryotes > Bacteria > Cyanobacteriota > Picosynechococcus)
The steps and any description are KEGG's general ones. This genome's genes are matched to them by orthology.

Pyruvate oxidation, pyruvate => acetyl-CoA (module M00307, complete in this genome):
Alternative to steps 1-3: Pyruvate <=> Acetyl-CoA. Pyruvate + CoA + NAD+ <=> Acetyl-CoA + CO2 + NADH + H+ (R00209, EC 1.2.1.104). Catalysed by pyruvate dehydrogenase E1 component subunit alpha: SYNPCC7002_A0353; pyruvate dehydrogenase E1 component subunit beta: pdhB; dihydrolipoyl dehydrogenase: ipdA; pyruvate dehydrogenase E2 component (dihydrolipoyllysine-residue acetyltransferase): dihydrolipoamide S-acetyltransferase. Alternatively: 2 Reduced ferredoxin + Acetyl-CoA + CO2 + 2 H+ <=> 2 Oxidized ferredoxin + Pyruvate + CoA (R01196, EC 1.2.7.1). Catalysed by pyruvate-ferredoxin/flavodoxin oxidoreductase: nifJ (SYNPCC7002_A1443). Alternatively: Pyruvate + CoA + Oxidized flavodoxin <=> Acetyl-CoA + CO2 + Reduced flavodoxin (R10866, EC 1.2.8.1). Catalysed by pyruvate-ferredoxin/flavodoxin oxidoreductase: nifJ.
4) Enzyme N6-(dihydrolipoyl)lysine <=> Enzyme N6-(lipoyl)lysine. Enzyme N6-(dihydrolipoyl)lysine + NAD+ <=> Enzyme N6-(lipoyl)lysine + NADH + H+ (R07618, EC 1.8.1.4). Catalysed by dihydrolipoyl dehydrogenase: ipdA.

Lipoic acid biosynthesis, plants and bacteria, octanoyl-ACP => dihydrolipoyl-E2/H (module M00881, complete in this genome):
1) Octanoyl-[acp] <=> [Lipoyl-carrier protein E2]-N6-octanoyl-L-lysine. Octanoyl-[acp] + Lipoyl-carrier protein E2 <=> [Lipoyl-carrier protein E2]-N6-octanoyl-L-lysine + Acyl-carrier protein (R12427, EC 2.3.1.181). Catalysed by lipoyl(octanoyl) transferase: lipB (SYNPCC7002_A0262).
2) [Lipoyl-carrier protein E2]-N6-octanoyl-L-lysine <=> Enzyme N6-(dihydrolipoyl)lysine. [Lipoyl-carrier protein E2]-N6-octanoyl-L-lysine + [Fe-S] cluster scaffold protein carrying a [4Fe-4S]2+ cluster + 2 S-Adenosyl-L-methionine + 2 Reduced [2Fe-2S] ferredoxin + 8 H+ <=> Enzyme N6-(dihydrolipoyl)lysine + [Fe-S] cluster scaffold protein + 2 Hydrogen sulfide + 4 Fe2+ + 2 L-Methionine + 2 5'-Deoxyadenosine + 2 Oxidized [2Fe-2S] ferredoxin (R12423, EC 2.8.1.8). Catalysed by lipoyl synthase: lipA (SYNPCC7002_A0785), lipA (SYNPCC7002_A1577).
3) From the substrate of step 1: Octanoyl-[acp] <=> [Glycine cleavage system H]-N6-octanoyl-L-lysine. Octanoyl-[acp] + Glycine cleavage system H <=> [Glycine cleavage system H]-N6-octanoyl-L-lysine + Acyl-carrier protein (R12428, EC 2.3.1.181). Catalysed by lipoyl(octanoyl) transferase: lipB.
4) [Glycine cleavage system H]-N6-octanoyl-L-lysine <=> Dihydrolipoylprotein. [Glycine cleavage system H]-N6-octanoyl-L-lysine + [Fe-S] cluster scaffold protein carrying a [4Fe-4S]2+ cluster + 2 S-Adenosyl-L-methionine + 2 Reduced [2Fe-2S] ferredoxin + 8 H+ <=> Dihydrolipoylprotein + [Fe-S] cluster scaffold protein + 2 Hydrogen sulfide + 4 Fe2+ + 2 L-Methionine + 2 5'-Deoxyadenosine + 2 Oxidized [2Fe-2S] ferredoxin (R12424, EC 2.8.1.8). Catalysed by lipoyl synthase: lipA.

Zeaxanthin biosynthesis, lycopene => beta-carotene => zeaxanthin (module M01045, complete in this genome):
1) Lycopene <=> gamma-Carotene (R05341, EC 5.5.1.19). Catalysed by lycopene cyclase CruA: cruA (SYNPCC7002_A2153); lycopene cyclase CruP: cruP (SYNPCC7002_A0043).
2) gamma-Carotene <=> beta-Carotene (R03824, EC 5.5.1.19). Catalysed by lycopene cyclase CruA: cruA; lycopene cyclase CruP: cruP.
3) beta-Carotene => beta-Cryptoxanthin. beta-Carotene + 2 Reduced ferredoxin + H+ + Oxygen <=> beta-Cryptoxanthin + 2 Oxidized ferredoxin + H2O (R07558, EC 1.14.13.-). Catalysed by beta-carotene hydroxylase: crtR (SYNPCC7002_A0915).
4) beta-Cryptoxanthin => Zeaxanthin. beta-Cryptoxanthin + 2 Reduced ferredoxin + H+ + Oxygen <=> Zeaxanthin + 2 Oxidized ferredoxin + H2O (R07559, EC 1.14.13.-). Catalysed by beta-carotene hydroxylase: crtR.

C10-C20 isoprenoid biosynthesis, bacteria (module M00364, complete in this genome):
1) Dimethylallyl diphosphate + Isopentenyl diphosphate <=> Geranyl diphosphate. Dimethylallyl diphosphate + Isopentenyl diphosphate <=> Diphosphate + Geranyl diphosphate (R01658, EC 2.5.1.1). Catalysed by geranylgeranyl diphosphate synthase, type II: crtE (SYNPCC7002_A1085).
2) Geranyl diphosphate + Isopentenyl diphosphate <=> trans,trans-Farnesyl diphosphate. Geranyl diphosphate + Isopentenyl diphosphate <=> Diphosphate + trans,trans-Farnesyl diphosphate (R02003, EC 2.5.1.10). Catalysed by geranylgeranyl diphosphate synthase, type II: crtE.
3) trans,trans-Farnesyl diphosphate + Isopentenyl diphosphate <=> Geranylgeranyl diphosphate. trans,trans-Farnesyl diphosphate + Isopentenyl diphosphate <=> Diphosphate + Geranylgeranyl diphosphate (R02061, EC 2.5.1.29). Catalysed by geranylgeranyl diphosphate synthase, type II: crtE.

Proline biosynthesis, glutamate => proline (module M00015, complete in this genome):
1) L-Glutamate <=> L-Glutamyl 5-phosphate. ATP + L-Glutamate <=> ADP + L-Glutamyl 5-phosphate (R00239, EC 2.7.2.11). Catalysed by glutamate 5-kinase: proB (SYNPCC7002_A1782).
2) L-Glutamyl 5-phosphate <=> L-Glutamate 5-semialdehyde. L-Glutamate 5-semialdehyde + Orthophosphate + NADP+ <=> L-Glutamyl 5-phosphate + NADPH + H+ (R03313, EC 1.2.1.41). Catalysed by glutamate-5-semialdehyde dehydrogenase: SYNPCC7002_A0583, proA (SYNPCC7002_A2614).
3) L-Glutamate 5-semialdehyde <=> (S)-1-Pyrroline-5-carboxylate. L-Glutamate 5-semialdehyde <=> (S)-1-Pyrroline-5-carboxylate + H2O (R03314). Non-enzymatic.
4) (S)-1-Pyrroline-5-carboxylate <=> L-Proline. L-Proline + NADP+ <=> (S)-1-Pyrroline-5-carboxylate + NADPH + H+ (R01251, EC 1.5.1.2). Catalysed by pyrroline-5-carboxylate reductase: proC (SYNPCC7002_A1919).

Glycogen biosynthesis, glucose-1P => glycogen/starch (module M00854, complete in this genome):
1) D-Glucose 1-phosphate <=> UDP-glucose. Reaction R00289. No gene is listed for this step.
2) UDP-glucose <=> Amylose. Reaction R00292. No gene is listed for this step.
3) From the substrate of step 1: D-Glucose 1-phosphate <=> ADP-glucose. ATP + D-Glucose 1-phosphate <=> Diphosphate + ADP-glucose (R00948, EC 2.7.7.27). Catalysed by glucose-1-phosphate adenylyltransferase: glgC (SYNPCC7002_A0095).
4) ADP-glucose <=> Amylose. ADP-glucose + Amylose <=> ADP + Amylose (R02421, EC 2.4.1.21). Catalysed by starch synthase: glgA1 (SYNPCC7002_A1532), glgA2 (SYNPCC7002_A2125).
5) Amylose <=> Starch (R02110, EC 2.4.1.18). Catalysed by 1,4-alpha-glucan branching enzyme: glgB (SYNPCC7002_A1865); 1,4-alpha-glucan branching enzyme: SYNPCC7002_A2819.

GDP-Man biosynthesis, Fru-6P => GDP-Man (module M01000, complete in this genome):
1) D-Fructose 6-phosphate <=> D-Mannose 6-phosphate. D-Mannose 6-phosphate <=> D-Fructose 6-phosphate (R00772, EC 5.3.1.8). Catalysed by mannose-6-phosphate isomerase: manA (SYNPCC7002_A0008), SYNPCC7002_A2066.
2) D-Mannose 6-phosphate <=> D-Mannose 1-phosphate (R01818, EC 5.4.2.8). Catalysed by mannose-1-phosphate guanylyltransferase / phosphomannomutase: SYNPCC7002_A0950.
3) D-Mannose 1-phosphate <=> GDP-mannose. GTP + D-Mannose 1-phosphate <=> Diphosphate + GDP-mannose (R00885, EC 2.7.7.13). Catalysed by mannose-1-phosphate guanylyltransferase: SYNPCC7002_A1389; mannose-1-phosphate guanylyltransferase: SYNPCC7002_A1554; mannose-1-phosphate guanylyltransferase / phosphomannomutase: SYNPCC7002_A0950.

Cysteine biosynthesis, serine => cysteine (module M00021, complete in this genome):
1) L-Serine <=> O-Acetyl-L-serine. L-Serine + Acetyl-CoA <=> O-Acetyl-L-serine + CoA (R00586, EC 2.3.1.30). Catalysed by serine O-acetyltransferase: cysE (SYNPCC7002_A1646).
2) O-Acetyl-L-serine + Hydrogen sulfide <=> L-Cysteine. O-Acetyl-L-serine + Hydrogen sulfide <=> L-Cysteine + Acetate (R00897, EC 2.5.1.47). Catalysed by cysteine synthase: cysK (SYNPCC7002_A0247), cysM (SYNPCC7002_A0976).

Assimilatory nitrate reduction, nitrate => ammonia (module M00531, complete in this genome):
1) Nitrate <=> Nitrite. Nitrite + H2O + 2 Oxidized ferredoxin <=> Nitrate + 2 Reduced ferredoxin (R00791, EC 1.7.7.2). Catalysed by ferredoxin-nitrate reductase: narB (SYNPCC7002_A1314).
2) Nitrite <=> Ammonia. Ammonia + 2 H2O + 6 Oxidized ferredoxin <=> Nitrite + 6 Reduced ferredoxin + 6 H+ (R00790, EC 1.7.7.1). Catalysed by ferredoxin-nitrite reductase: nirA (SYNPCC7002_A1827).

CAM (Crassulacean acid metabolism), dark (module M00168, complete in this genome):
1) Phosphoenolpyruvate + CO2 <=> Oxaloacetate. Orthophosphate + Oxaloacetate <=> H2O + Phosphoenolpyruvate + CO2 (R00345, EC 4.1.1.31). Catalysed by phosphoenolpyruvate carboxylase: ppc (SYNPCC7002_A1414).
2) Oxaloacetate <=> (S)-Malate. (S)-Malate + NAD+ <=> Oxaloacetate + NADH + H+ (R00342, EC 1.1.1.37). Catalysed by malate dehydrogenase: mdh (SYNPCC7002_A2093).

Proline degradation, proline => glutamate (module M00970, complete in this genome):
1) L-Proline <=> (S)-1-Pyrroline-5-carboxylate. L-Proline + Quinone <=> (S)-1-Pyrroline-5-carboxylate + Hydroquinone (R01253, EC 1.5.5.2). Catalysed by RHH-type transcriptional regulator, proline utilization regulon repressor / proline dehydrogenase / delta 1-pyrroline-5-carboxylate dehydrogenase: putA (SYNPCC7002_A1071).
2) (S)-1-Pyrroline-5-carboxylate <=> L-Glutamate 5-semialdehyde. L-Glutamate 5-semialdehyde <=> (S)-1-Pyrroline-5-carboxylate + H2O (R03314). Non-enzymatic.
3) L-Glutamate 5-semialdehyde <=> L-Glutamate. L-Glutamate 5-semialdehyde + NADP+ + H2O <=> L-Glutamate + NADPH + H+ (R13148, EC 1.2.1.88). Catalysed by RHH-type transcriptional regulator, proline utilization regulon repressor / proline dehydrogenase / delta 1-pyrroline-5-carboxylate dehydrogenase: putA.

GDP-L-Fuc biosynthesis, GDP-Man => GDP-L-Fuc (module M01016, complete in this genome):
1) GDP-mannose <=> GDP-4-dehydro-6-deoxy-D-mannose. GDP-mannose <=> GDP-4-dehydro-6-deoxy-D-mannose + H2O (R00888, EC 4.2.1.47). Catalysed by GDPmannose 4,6-dehydratase: gmd (SYNPCC7002_A2565).
2) GDP-4-dehydro-6-deoxy-D-mannose <=> GDP-L-fucose. GDP-L-fucose + NADP+ <=> GDP-4-dehydro-6-deoxy-D-mannose + NADPH + H+ (R05692, EC 1.1.1.271). Catalysed by GDP-L-fucose synthase: SYNPCC7002_A2832.

Citrate cycle (TCA cycle, Krebs cycle) (module M00009, partly present):
1) Acetyl-CoA + Oxaloacetate <=> Citrate. Reaction R00351 (SYNPCC7002_A2623), as in step 1 of module M00010.
2) Citrate <=> Isocitrate. Reaction R01325 (acnB), as in step 2 of module M00010. Then: Reaction R01900 (acnB), as in step 2 of module M00010. Alternatively: Reaction R01324 (acnB), as in step 2 of module M00010.
3) Isocitrate <=> 2-Oxoglutarate. Reaction R01899 (icd), as in step 3 of module M00010. Then: Reaction R00268 (icd), as in step 3 of module M00010. Alternatively: Reaction R00267 (icd), as in step 3 of module M00010.
4) 2-Oxoglutarate + Enzyme N6-(lipoyl)lysine => [Dihydrolipoyllysine-residue succinyltransferase] S-succinyldihydrolipoyllysine. Reaction R00621 then R03316 or R01700. No gene is listed for this step.
5) [Dihydrolipoyllysine-residue succinyltransferase] S-succinyldihydrolipoyllysine => Succinyl-CoA + Enzyme N6-(dihydrolipoyl)lysine. Reaction R02570. No gene is listed for this step.
6) Enzyme N6-(dihydrolipoyl)lysine <=> Enzyme N6-(lipoyl)lysine. Reaction R07618 (ipdA), as in step 4 of module M00307.
7) Succinyl-CoA <=> Succinate. ATP + Succinate + CoA <=> ADP + Orthophosphate + Succinyl-CoA (R00405, EC 6.2.1.5). Catalysed by succinyl-CoA synthetase alpha subunit: sucD (SYNPCC7002_A0890); succinyl-CoA synthetase beta subunit: sucC (SYNPCC7002_A0891).
8) Succinate <=> Fumarate. Quinone + Succinate <=> Hydroquinone + Fumarate (R02164, EC 1.3.5.1). Catalysed by succinate dehydrogenase flavoprotein subunit: frdA (SYNPCC7002_A2569); succinate dehydrogenase iron-sulfur subunit: sdhB (SYNPCC7002_A1094); succinate dehydrogenase cytochrome b subunit: hdrB (SYNPCC7002_A0835).
9) Fumarate <=> (S)-Malate. Reaction R01082. No gene is listed for this step.
10) (S)-Malate <=> Oxaloacetate. Reaction R00342 (mdh), as in step 2 of module M00168.

Histidine biosynthesis, PRPP => histidine (module M00026, partly present):
1) 5-Phospho-alpha-D-ribose 1-diphosphate <=> 1-(5-Phospho-D-ribosyl)-ATP. 1-(5-Phospho-D-ribosyl)-ATP + Diphosphate <=> ATP + 5-Phospho-alpha-D-ribose 1-diphosphate (R01071, EC 2.4.2.17). Catalysed by ATP phosphoribosyltransferase: hisG (SYNPCC7002_A0620); ATP phosphoribosyltransferase regulatory subunit: hisZ (SYNPCC7002_A0621).
2) 1-(5-Phospho-D-ribosyl)-ATP <=> Phosphoribosyl-AMP. 1-(5-Phospho-D-ribosyl)-ATP + H2O <=> Phosphoribosyl-AMP + Diphosphate (R04035, EC 3.6.1.31). Catalysed by phosphoribosyl-AMP cyclohydrolase / phosphoribosyl-ATP pyrophosphohydrolase: hisIE (SYNPCC7002_A0488).
3) Phosphoribosyl-AMP <=> 5-(5-Phospho-D-ribosylaminoformimino)-1-(5-phosphoribosyl)-imidazole-4-carboxamide. Phosphoribosyl-AMP + H2O <=> 5-(5-Phospho-D-ribosylaminoformimino)-1-(5-phosphoribosyl)-imidazole-4-carboxamide (R04037, EC 3.5.4.19). Catalysed by phosphoribosyl-AMP cyclohydrolase / phosphoribosyl-ATP pyrophosphohydrolase: hisIE.
4) 5-(5-Phospho-D-ribosylaminoformimino)-1-(5-phosphoribosyl)-imidazole-4-carboxamide <=> N-(5'-Phospho-D-1'-ribulosylformimino)-5-amino-1-(5''-phospho-D-ribosyl)-4-imidazolecarboxamide (R04640, EC 5.3.1.16). Catalysed by phosphoribosylformimino-5-aminoimidazole carboxamide ribotide isomerase: hisA (SYNPCC7002_A1890).
5) N-(5'-Phospho-D-1'-ribulosylformimino)-5-amino-1-(5''-phospho-D-ribosyl)-4-imidazolecarboxamide <=> D-erythro-1-(Imidazol-4-yl)glycerol 3-phosphate. N-(5'-Phospho-D-1'-ribulosylformimino)-5-amino-1-(5''-phospho-D-ribosyl)-4-imidazolecarboxamide + L-Glutamine <=> D-erythro-1-(Imidazol-4-yl)glycerol 3-phosphate + 1-(5'-Phosphoribosyl)-5-amino-4-imidazolecarboxamide + L-Glutamate (R04558, EC 4.3.2.10). Catalysed by imidazole glycerol-phosphate synthase subunit HisF: hisF (SYNPCC7002_A1636); imidazole glycerol-phosphate synthase subunit HisH: hisH (SYNPCC7002_A2529).
6) D-erythro-1-(Imidazol-4-yl)glycerol 3-phosphate <=> 3-(Imidazol-4-yl)-2-oxopropyl phosphate. D-erythro-1-(Imidazol-4-yl)glycerol 3-phosphate <=> 3-(Imidazol-4-yl)-2-oxopropyl phosphate + H2O (R03457, EC 4.2.1.19). Catalysed by imidazoleglycerol-phosphate dehydratase: hisB (SYNPCC7002_A1985).
7) 3-(Imidazol-4-yl)-2-oxopropyl phosphate <=> L-Histidinol phosphate. L-Histidinol phosphate + 2-Oxoglutarate <=> 3-(Imidazol-4-yl)-2-oxopropyl phosphate + L-Glutamate (R03243, EC 2.6.1.9). Catalysed by histidinol-phosphate aminotransferase: hisC (SYNPCC7002_A0511).
8) L-Histidinol phosphate <=> L-Histidinol. Reaction R03013. No gene is listed for this step.
9) L-Histidinol <=> L-Histidinal. L-Histidinol + NAD+ <=> L-Histidinal + NADH + H+ (R03012, EC 1.1.1.23). Catalysed by histidinol dehydrogenase: hisD (SYNPCC7002_A2049).
10) L-Histidinal <=> L-Histidine. L-Histidinal + H2O + NAD+ <=> L-Histidine + NADH + H+ (R01163, EC 1.1.1.23). Catalysed by histidinol dehydrogenase: hisD.

Methionine salvage pathway (module M00034, partly present):
1) L-Methionine <=> S-Adenosyl-L-methionine. Orthophosphate + Diphosphate + S-Adenosyl-L-methionine <=> ATP + L-Methionine + H2O (R00177, EC 2.5.1.6). Catalysed by S-adenosylmethionine synthetase: metK (SYNPCC7002_A1714).
2) S-Adenosyl-L-methionine <=> S-Adenosylmethioninamine. Reaction R00178 (speH), as in step 3 of module M00133.
3) S-Adenosylmethioninamine <=> 5'-Methylthioadenosine. Reaction R01920 (speE), as in step 4 of module M00133.
4) 5'-Methylthioadenosine <=> 5-Methylthio-D-ribose. Reaction R01401. No gene is listed for this step.
5) 5-Methylthio-D-ribose <=> S-Methyl-5-thio-D-ribose 1-phosphate. Reaction R04143. No gene is listed for this step.
Alternative to steps 4-5: 5'-Methylthioadenosine <=> S-Methyl-5-thio-D-ribose 1-phosphate. 5'-Methylthioadenosine + Orthophosphate <=> Adenine + S-Methyl-5-thio-D-ribose 1-phosphate (R01402, EC 2.4.2.28). Catalysed by 5'-methylthioadenosine phosphorylase: mtaP (SYNPCC7002_A0108); purine-nucleoside/S-methyl-5'-thioadenosine phosphorylase / adenosine deaminase: SYNPCC7002_A0954.
6) S-Methyl-5-thio-D-ribose 1-phosphate <=> S-Methyl-5-thio-D-ribulose 1-phosphate (R04420, EC 5.3.1.23). Catalysed by methylthioribose-1-phosphate isomerase: SYNPCC7002_A2308.
7) S-Methyl-5-thio-D-ribulose 1-phosphate <=> 2,3-Diketo-5-methylthiopentyl-1-phosphate. S-Methyl-5-thio-D-ribulose 1-phosphate <=> 2,3-Diketo-5-methylthiopentyl-1-phosphate + H2O (R07392, EC 4.2.1.109). Catalysed by methylthioribulose-1-phosphate dehydratase: SYNPCC7002_A0554.
8) 2,3-Diketo-5-methylthiopentyl-1-phosphate <=> 2-Hydroxy-3-keto-5-methylthiopentenyl-1-phosphate. Reaction R07393. No gene is listed for this step.
9) 2-Hydroxy-3-keto-5-methylthiopentenyl-1-phosphate <=> 1,2-Dihydroxy-5-(methylthio)pent-1-en-3-one. 2-Hydroxy-3-keto-5-methylthiopentenyl-1-phosphate + H2O <=> 1,2-Dihydroxy-5-(methylthio)pent-1-en-3-one + Orthophosphate (R07394, EC 3.1.3.87). Catalysed by 2-hydroxy-3-keto-5-methylthiopentenyl-1-phosphate phosphatase: SYNPCC7002_A0257.
Alternative to steps 8-9: 2,3-Diketo-5-methylthiopentyl-1-phosphate <=> 1,2-Dihydroxy-5-(methylthio)pent-1-en-3-one. 2,3-Diketo-5-methylthiopentyl-1-phosphate + H2O <=> 1,2-Dihydroxy-5-(methylthio)pent-1-en-3-one + Orthophosphate (R07395, EC 3.1.3.77). Catalysed by enolase-phosphatase E1: SYNPCC7002_A0552.
10) 1,2-Dihydroxy-5-(methylthio)pent-1-en-3-one <=> 4-Methylthio-2-oxobutanoic acid. 1,2-Dihydroxy-5-(methylthio)pent-1-en-3-one + Oxygen <=> 4-Methylthio-2-oxobutanoic acid + Formate (R07364, EC 1.13.11.54). Catalysed by 1,2-dihydroxy-3-keto-5-methylthiopentene dioxygenase: SYNPCC7002_A0553.
11) 4-Methylthio-2-oxobutanoic acid => L-Methionine. Reaction R07396 or R12507. No gene is listed for this step.

Photorespiration (module M00532, partly present):
1) D-Ribulose 1,5-bisphosphate <=> 2-Phosphoglycolate + 3-Phospho-D-glycerate. D-Ribulose 1,5-bisphosphate + Oxygen <=> 3-Phospho-D-glycerate + 2-Phosphoglycolate (R03140, EC 4.1.1.39). Catalysed by ribulose-bisphosphate carboxylase large chain: rbcL; ribulose-bisphosphate carboxylase small chain: rbcS.
2) 2-Phosphoglycolate <=> Glycolate. 2-Phosphoglycolate + H2O <=> Glycolate + Orthophosphate (R01334, EC 3.1.3.18). Catalysed by phosphoglycolate phosphatase: SYNPCC7002_A1528, SYNPCC7002_A2154.
3) Glycolate + Oxygen <=> Glyoxylate + Hydrogen peroxide (R00475, EC 1.1.3.15). Catalysed by glycolate dehydrogenase FAD-linked subunit: glcD (SYNPCC7002_A2858); glycolate dehydrogenase FAD-binding subunit: glcE (SYNPCC7002_A0710); glycolate dehydrogenase iron-sulfur subunit: SYNPCC7002_A1583.
4) Hydrogen peroxide => Oxygen. Reaction R00009. No gene is listed for this step.
5) From the product of step 3: Glyoxylate + L-Glutamate <=> 2-Oxoglutarate + Glycine. Glycine + 2-Oxoglutarate <=> Glyoxylate + L-Glutamate (R00372, EC 2.6.1.44). Catalysed by alanine-glyoxylate transaminase / serine-glyoxylate transaminase / serine-pyruvate transaminase: SYNPCC7002_A0177.
Alternative to step 5: Glyoxylate <=> Glycine. L-Alanine + Glyoxylate <=> Pyruvate + Glycine (R00369, EC 2.6.1.44). Catalysed by alanine-glyoxylate transaminase / serine-glyoxylate transaminase / serine-pyruvate transaminase: SYNPCC7002_A0177.
6) Glycine <=> L-Serine. 5,10-Methylenetetrahydrofolate + Glycine + H2O <=> Tetrahydrofolate + L-Serine (R00945, EC 2.1.2.1). Catalysed by glycine hydroxymethyltransferase: glyA (SYNPCC7002_A2430).
7) L-Serine + Glyoxylate <=> Hydroxypyruvate + Glycine (R00588, EC 2.6.1.45). Catalysed by alanine-glyoxylate transaminase / serine-glyoxylate transaminase / serine-pyruvate transaminase: SYNPCC7002_A0177.
8) Hydroxypyruvate <=> D-Glycerate. Reaction R01388 or R01392. No gene is listed for this step.
9) D-Glycerate <=> 3-Phospho-D-glycerate. ATP + D-Glycerate <=> ADP + 3-Phospho-D-glycerate (R01514, EC 2.7.1.31). Catalysed by D-glycerate 3-kinase: SYNPCC7002_A0028.
10) From the product of step 7: Glycine <=> Ammonia. Reaction R01221 (gcvP, ipdA, gcvT, gcvH), as in step 4 of module M00621.

Phylloquinone biosynthesis, chorismate (+ phytyl-PP) => phylloquinol (module M00932, partly present):
1) Chorismate <=> Isochorismate (R01717, EC 5.4.4.2). Catalysed by menaquinone-specific isochorismate synthase: menF (SYNPCC7002_A0999).
2) Isochorismate <=> 2-Succinyl-5-enolpyruvyl-6-hydroxy-3-cyclohexene-1-carboxylate. Isochorismate + 2-Oxoglutarate <=> 2-Succinyl-5-enolpyruvyl-6-hydroxy-3-cyclohexene-1-carboxylate + CO2 (R08165, EC 2.2.1.9). Catalysed by 2-succinyl-5-enolpyruvyl-6-hydroxy-3-cyclohexene-1-carboxylate synthase: menD (SYNPCC7002_A1531).
3) 2-Succinyl-5-enolpyruvyl-6-hydroxy-3-cyclohexene-1-carboxylate <=> (1R,6R)-6-Hydroxy-2-succinylcyclohexa-2,4-diene-1-carboxylate. Reaction R08166. No gene is listed for this step.
4) (1R,6R)-6-Hydroxy-2-succinylcyclohexa-2,4-diene-1-carboxylate <=> 2-Succinylbenzoate. 2-Succinylbenzoate + H2O <=> (1R,6R)-6-Hydroxy-2-succinylcyclohexa-2,4-diene-1-carboxylate (R04031, EC 4.2.1.113). Catalysed by o-succinylbenzoate synthase: menC (SYNPCC7002_A2642).
5) 2-Succinylbenzoate <=> 2-Succinylbenzoyl-CoA. ATP + 2-Succinylbenzoate + CoA <=> AMP + Diphosphate + 2-Succinylbenzoyl-CoA (R04030, EC 6.2.1.26). Catalysed by o-succinylbenzoate---CoA ligase: menE (SYNPCC7002_A1250).
6) 2-Succinylbenzoyl-CoA <=> 1,4-Dihydroxy-2-naphthoyl-CoA. 2-Succinylbenzoyl-CoA <=> 1,4-Dihydroxy-2-naphthoyl-CoA + H2O (R07263, EC 4.1.3.36). Catalysed by naphthoate synthase: menB (SYNPCC7002_A0268).
7) 1,4-Dihydroxy-2-naphthoyl-CoA <=> 1,4-Dihydroxy-2-naphthoate. 1,4-Dihydroxy-2-naphthoyl-CoA + H2O <=> 1,4-Dihydroxy-2-naphthoate + CoA (R07262, EC 3.1.2.28). Catalysed by 1,4-dihydroxy-2-naphthoyl-CoA hydrolase: SYNPCC7002_A1284.
8) 1,4-Dihydroxy-2-naphthoate <=> 2-Carboxy-1,4-naphthoquinone. Reaction R12254. No gene is listed for this step.
9) 2-Carboxy-1,4-naphthoquinone + Phytyl diphosphate <=> 2-Phytyl-1,4-naphthoquinone. Phytyl diphosphate + 2-Carboxy-1,4-naphthoquinone <=> 2-Phytyl-1,4-naphthoquinone + Diphosphate + CO2 (R12255, EC 2.5.1.130). Catalysed by 2-carboxy-1,4-naphthoquinone phytyltransferase: menA (SYNPCC7002_A1984).
10) 2-Phytyl-1,4-naphthoquinone <=> Demethylphylloquinol. 2-Phytyl-1,4-naphthoquinone + NADPH + H+ <=> Demethylphylloquinol + NADP+ (R11061, EC 1.6.5.12). Catalysed by demethylphylloquinone reductase: ndbB (SYNPCC7002_A2120).
11) Demethylphylloquinol <=> Phylloquinol. Demethylphylloquinol + S-Adenosyl-L-methionine <=> Phylloquinol + S-Adenosyl-L-homocysteine (R04994, EC 2.1.1.329). Catalysed by demethylphylloquinol methyltransferase: menG (SYNPCC7002_A1100).

Riboflavin biosynthesis, plants and bacteria, GTP => riboflavin/FMN/FAD (module M00125, partly present):
1) GTP <=> 2,5-Diamino-6-(5-phospho-D-ribosylamino)pyrimidin-4(3H)-one. GTP + 4 H2O <=> Formate + 2,5-Diamino-6-(5-phospho-D-ribosylamino)pyrimidin-4(3H)-one + 2 Orthophosphate (R00425, EC 3.5.4.25). Catalysed by 3,4-dihydroxy 2-butanone 4-phosphate synthase / GTP cyclohydrolase II: ribAB (SYNPCC7002_A0427).
2) 2,5-Diamino-6-(5-phospho-D-ribosylamino)pyrimidin-4(3H)-one <=> 5-Amino-6-(5'-phosphoribosylamino)uracil. 2,5-Diamino-6-(5-phospho-D-ribosylamino)pyrimidin-4(3H)-one + H2O <=> 5-Amino-6-(5'-phosphoribosylamino)uracil + Ammonia (R03459, EC 3.5.4.26). Catalysed by diaminohydroxyphosphoribosylaminopyrimidine deaminase / 5-amino-6-(5-phosphoribosylamino)uracil reductase: ribD (SYNPCC7002_A1465).
3) 5-Amino-6-(5'-phosphoribosylamino)uracil <=> 5-Amino-6-(5'-phospho-D-ribitylamino)uracil. 5-Amino-6-(5'-phospho-D-ribitylamino)uracil + NADP+ <=> 5-Amino-6-(5'-phosphoribosylamino)uracil + NADPH + H+ (R03458, EC 1.1.1.193). Catalysed by diaminohydroxyphosphoribosylaminopyrimidine deaminase / 5-amino-6-(5-phosphoribosylamino)uracil reductase: ribD.
4) 5-Amino-6-(5'-phospho-D-ribitylamino)uracil <=> 5-Amino-6-(1-D-ribitylamino)uracil. Reaction R07280. No gene is listed for this step.
5) New starting compound: D-Ribulose 5-phosphate <=> L-3,4-Dihydroxybutan-2-one 4-phosphate. D-Ribulose 5-phosphate <=> L-3,4-Dihydroxybutan-2-one 4-phosphate + Formate (R07281, EC 4.1.99.12). Catalysed by 3,4-dihydroxy 2-butanone 4-phosphate synthase / GTP cyclohydrolase II: ribAB.
6) 5-Amino-6-(1-D-ribitylamino)uracil + L-3,4-Dihydroxybutan-2-one 4-phosphate <=> 6,7-Dimethyl-8-(D-ribityl)lumazine. 5-Amino-6-(1-D-ribitylamino)uracil + L-3,4-Dihydroxybutan-2-one 4-phosphate <=> 6,7-Dimethyl-8-(D-ribityl)lumazine + 2 H2O + Orthophosphate (R04457, EC 2.5.1.78). Catalysed by 6,7-dimethyl-8-ribityllumazine synthase: ribH (SYNPCC7002_A0136).
7) 6,7-Dimethyl-8-(D-ribityl)lumazine <=> Riboflavin. 2 6,7-Dimethyl-8-(D-ribityl)lumazine <=> Riboflavin + 5-Amino-6-(1-D-ribitylamino)uracil (R00066, EC 2.5.1.9). Catalysed by riboflavin synthase: ribE (SYNPCC7002_A2264).
8) Riboflavin <=> FMN. ATP + Riboflavin <=> ADP + FMN (R00549, EC 2.7.1.26). Catalysed by riboflavin kinase / FMN adenylyltransferase: ribF (SYNPCC7002_A2398).
9) FMN <=> FAD. ATP + FMN <=> Diphosphate + FAD (R00161, EC 2.7.7.2). Catalysed by riboflavin kinase / FMN adenylyltransferase: ribF.

Pimeloyl-ACP biosynthesis, BioC-BioH pathway, malonyl-ACP => pimeloyl-ACP (module M00572, partly present):
1) Malonyl-[acyl-carrier protein] <=> Malonyl-[acp] methyl ester. Reaction R09543. No gene is listed for this step.
2) Malonyl-[acp] methyl ester <=> 3-Ketoglutaryl-[acp] methyl ester. Malonyl-[acp] methyl ester + Malonyl-[acyl-carrier protein] <=> 3-Ketoglutaryl-[acp] methyl ester + CO2 + Acyl-carrier protein (R10115, EC 2.3.1.179). Catalysed by 3-oxoacyl-[acyl-carrier-protein] synthase II: fabB, fabF.
3) 3-Ketoglutaryl-[acp] methyl ester <=> 3-Hydroxyglutaryl-[acp] methyl ester. 3-Ketoglutaryl-[acp] methyl ester + NADPH + H+ <=> 3-Hydroxyglutaryl-[acp] methyl ester + NADP+ (R10116, EC 1.1.1.100). Catalysed by 3-oxoacyl-[acyl-carrier protein] reductase: fabG.
4) 3-Hydroxyglutaryl-[acp] methyl ester <=> Enoylglutaryl-[acp] methyl ester. 3-Hydroxyglutaryl-[acp] methyl ester <=> Enoylglutaryl-[acp] methyl ester + H2O (R10117, EC 4.2.1.59). Catalysed by 3-hydroxyacyl-[acyl-carrier-protein] dehydratase: fabZ.
5) Enoylglutaryl-[acp] methyl ester <=> Glutaryl-[acp] methyl ester. Enoylglutaryl-[acp] methyl ester + NADPH + H+ <=> Glutaryl-[acp] methyl ester + NADP+ (R10118, EC 1.3.1.10). Catalysed by enoyl-[acyl-carrier protein] reductase I: envM.
6) Glutaryl-[acp] methyl ester <=> 3-Ketopimeloyl-[acp] methyl ester. Glutaryl-[acp] methyl ester + Malonyl-[acyl-carrier protein] <=> 3-Ketopimeloyl-[acp] methyl ester + CO2 + Acyl-carrier protein (R10119, EC 2.3.1.179). Catalysed by 3-oxoacyl-[acyl-carrier-protein] synthase II: fabB, fabF.
7) 3-Ketopimeloyl-[acp] methyl ester <=> 3-Hydroxypimeloyl-[acp] methyl ester. 3-Ketopimeloyl-[acp] methyl ester + NADPH + H+ <=> 3-Hydroxypimeloyl-[acp] methyl ester + NADP+ (R10120, EC 1.1.1.100). Catalysed by 3-oxoacyl-[acyl-carrier protein] reductase: fabG.
8) 3-Hydroxypimeloyl-[acp] methyl ester <=> Enoylpimeloyl-[acp] methyl ester. 3-Hydroxypimeloyl-[acp] methyl ester <=> Enoylpimeloyl-[acp] methyl ester + H2O (R10121, EC 4.2.1.59). Catalysed by 3-hydroxyacyl-[acyl-carrier-protein] dehydratase: fabZ.
9) Enoylpimeloyl-[acp] methyl ester <=> Pimeloyl-[acyl-carrier protein] methyl ester. Enoylpimeloyl-[acp] methyl ester + NADPH + H+ <=> Pimeloyl-[acyl-carrier protein] methyl ester + NADP+ (R10122, EC 1.3.1.10). Catalysed by enoyl-[acyl-carrier protein] reductase I: envM.
10) Pimeloyl-[acyl-carrier protein] methyl ester <=> Pimeloyl-[acyl-carrier protein]. Reaction R09725. No gene is listed for this step.

De novo pyrimidine biosynthesis, glutamine (+ PRPP) => UMP (module M00051, partly present):
1) L-Glutamine <=> Carbamoyl phosphate. Reaction R00575 (carB, carA), as in step 2 of module M00978.
2) Carbamoyl phosphate <=> N-Carbamoyl-L-aspartate. Carbamoyl phosphate + L-Aspartate <=> Orthophosphate + N-Carbamoyl-L-aspartate (R01397, EC 2.1.3.2). Catalysed by aspartate carbamoyltransferase catalytic subunit: pyrB (SYNPCC7002_A0884).
3) N-Carbamoyl-L-aspartate <=> (S)-Dihydroorotate. (S)-Dihydroorotate + H2O <=> N-Carbamoyl-L-aspartate (R01993, EC 3.5.2.3). Catalysed by dihydroorotase: pyrC (SYNPCC7002_A2070), pyrC (SYNPCC7002_A2097).
4) (S)-Dihydroorotate <=> Orotate. (S)-Dihydroorotate + Fumarate <=> Orotate + Succinate (R01867, EC 1.3.98.1). Catalysed by dihydroorotate dehydrogenase (fumarate): SYNPCC7002_A1442. Alternatively: (S)-Dihydroorotate + Quinone <=> Orotate + Hydroquinone (R01868, EC 1.3.5.2). Catalysed by dihydroorotate dehydrogenase: pyrD (SYNPCC7002_A2195).
5) Orotate + 5-Phospho-alpha-D-ribose 1-diphosphate <=> Orotidine 5'-phosphate. Orotidine 5'-phosphate + Diphosphate <=> Orotate + 5-Phospho-alpha-D-ribose 1-diphosphate (R01870, EC 2.4.2.10). Catalysed by orotate phosphoribosyltransferase: pyrE (SYNPCC7002_A1206); uridine monophosphate synthetase: pyrF_pyrE (SYNPCC7002_A0610).
6) Orotidine 5'-phosphate <=> UMP. Orotidine 5'-phosphate <=> UMP + CO2 (R00965, EC 4.1.1.23). Catalysed by orotidine-5'-phosphate decarboxylase: pyrF (SYNPCC7002_A0547); uridine monophosphate synthetase: pyrF_pyrE.

Shikimate pathway, phosphoenolpyruvate + erythrose-4P => chorismate (module M00022, partly present):
1) Phosphoenolpyruvate + D-Erythrose 4-phosphate <=> 2-Dehydro-3-deoxy-D-arabino-heptonate 7-phosphate. Phosphoenolpyruvate + D-Erythrose 4-phosphate + H2O <=> 2-Dehydro-3-deoxy-D-arabino-heptonate 7-phosphate + Orthophosphate (R01826, EC 2.5.1.54). Catalysed by 3-deoxy-7-phosphoheptulonate synthase: aroF (SYNPCC7002_A1825).
2) 2-Dehydro-3-deoxy-D-arabino-heptonate 7-phosphate <=> 3-Dehydroquinate. 2-Dehydro-3-deoxy-D-arabino-heptonate 7-phosphate <=> 3-Dehydroquinate + Orthophosphate (R03083, EC 4.2.3.4). Catalysed by 3-dehydroquinate synthase: aroB (SYNPCC7002_A1146).
3) 3-Dehydroquinate <=> 3-Dehydroshikimate. 3-Dehydroquinate <=> 3-Dehydroshikimate + H2O (R03084, EC 4.2.1.10). Catalysed by 3-dehydroquinate dehydratase II: aroQ (SYNPCC7002_A2527).
4) 3-Dehydroshikimate <=> Shikimate. Reaction R02413. No gene is listed for this step.
5) Shikimate <=> Shikimate 3-phosphate. ATP + Shikimate <=> ADP + Shikimate 3-phosphate (R02412, EC 2.7.1.71). Catalysed by shikimate kinase: aroK (SYNPCC7002_A2517).
6) Shikimate 3-phosphate <=> 5-O-(1-Carboxyvinyl)-3-phosphoshikimate. Phosphoenolpyruvate + Shikimate 3-phosphate <=> Orthophosphate + 5-O-(1-Carboxyvinyl)-3-phosphoshikimate (R03460, EC 2.5.1.19). Catalysed by 3-phosphoshikimate 1-carboxyvinyltransferase: aroA (SYNPCC7002_A0169).
7) 5-O-(1-Carboxyvinyl)-3-phosphoshikimate <=> Chorismate. 5-O-(1-Carboxyvinyl)-3-phosphoshikimate <=> Chorismate + Orthophosphate (R01714, EC 4.2.3.5). Catalysed by chorismate synthase: aroC (SYNPCC7002_A2147).

Thiamine biosynthesis, prokaryotes, AIR (+ DXP/tyrosine) => TMP/TPP (module M00127, partly present):
1) Sulfur-carrier protein <=> Adenylyl-[sulfur-carrier protein]. Reaction R07459. No gene is listed for this step.
2) Adenylyl-[sulfur-carrier protein] <=> Thiocarboxy-[sulfur-carrier protein]. Reaction R07461. No gene is listed for this step.
3) New starting compound: L-Tyrosine <=> Iminoglycine. Reaction R10246. No gene is listed for this step.
4) 1-Deoxy-D-xylulose 5-phosphate + Iminoglycine + Thiocarboxy-[sulfur-carrier protein] <=> 2-[(2R,5Z)-2-Carboxy-4-methylthiazol-5(2H)-ylidene]ethyl phosphate. 1-Deoxy-D-xylulose 5-phosphate + Iminoglycine + Thiocarboxy-[sulfur-carrier protein] <=> 2-[(2R,5Z)-2-Carboxy-4-methylthiazol-5(2H)-ylidene]ethyl phosphate + Sulfur-carrier protein + 2 H2O (R10247, EC 2.8.1.10). Catalysed by thiazole synthase: thiO_thiG (SYNPCC7002_A1826).
5) 2-[(2R,5Z)-2-Carboxy-4-methylthiazol-5(2H)-ylidene]ethyl phosphate <=> 2-(2-Carboxy-4-methylthiazol-5-yl)ethyl phosphate. Reaction R09977. No gene is listed for this step.
6) New starting compound: Aminoimidazole ribotide <=> 4-Amino-2-methyl-5-(phosphooxymethyl)pyrimidine. Aminoimidazole ribotide + S-Adenosyl-L-methionine <=> 4-Amino-2-methyl-5-(phosphooxymethyl)pyrimidine + 5'-Deoxyadenosine + L-Methionine + Formate + CO (R03472, EC 4.1.99.17). Catalysed by phosphomethylpyrimidine synthase: thiC (SYNPCC7002_A0831).
